# Glyoxylate and dicarboxylate metabolism - Leptolyngbya sp. O-77
KEGG pathway let00630
Organism: Leptolyngbya sp. O-77 (Prokaryotes > Bacteria > Cyanobacteriota > Leptolyngbya)
Derived from the reference map by orthology, which does not show that the pathway is active here.
Class: Metabolism > Carbohydrate metabolism

## Glyoxylate cycle (module M00012, partly present)
1) Acetyl-CoA + Oxaloacetate <=> Citrate. Citrate + CoA <=> Acetyl-CoA + H2O + Oxaloacetate (R00351, EC 2.3.3.1, 2.3.3.5). Catalysed by citrate synthase: gltA (O77CONTIG1_00387).
2) Citrate <=> cis-Aconitate. Citrate <=> cis-Aconitate + H2O (R01325, EC 4.2.1.3). Catalysed by aconitate hydratase 2 / 2-methylisocitrate dehydratase: acnB (O77CONTIG1_00373).
3) cis-Aconitate <=> Isocitrate. Isocitrate <=> cis-Aconitate + H2O (R01900, EC 4.2.1.3). Catalysed by aconitate hydratase 2 / 2-methylisocitrate dehydratase: acnB.
4) Isocitrate => Glyoxylate. Reaction R00479. No gene is listed for this step.
5) Acetyl-CoA + Glyoxylate => (S)-Malate. Reaction R00472 or R00473 then R10612. No gene is listed for this step.
6) (S)-Malate <=> Oxaloacetate. (S)-Malate + NAD+ <=> Oxaloacetate + NADH + H+ (R00342, EC 1.1.1.37). Catalysed by malate dehydrogenase: mdh (O77CONTIG1_04010).

## Further reactions
* D-Ribulose 1,5-bisphosphate => 2-Phosphoglycolate + 3-Phospho-D-glycerate. D-Ribulose 1,5-bisphosphate + Oxygen <=> 3-Phospho-D-glycerate + 2-Phosphoglycolate (R03140, EC 4.1.1.39). Catalysed by ribulose-bisphosphate carboxylase large chain: cbbL (O77CONTIG1_01322); ribulose-bisphosphate carboxylase small chain: cbbS (O77CONTIG1_01324).
* 2-Phosphoglycolate => Glycolate. 2-Phosphoglycolate + H2O <=> Glycolate + Orthophosphate (R01334, EC 3.1.3.18). Catalysed by phosphoglycolate phosphatase: gph_1 (O77CONTIG1_00295), gph_2 (O77CONTIG1_01458), gph_3 (O77CONTIG1_01508).
* Glycolate + Oxygen <=> Glyoxylate + Hydrogen peroxide (R00475, EC 1.1.3.15). Catalysed by glycolate dehydrogenase FAD-linked subunit: O77CONTIG1_03370; glycolate dehydrogenase FAD-binding subunit: O77CONTIG1_03706; glycolate dehydrogenase iron-sulfur subunit: lutA (O77CONTIG1_03279).
* Glycine => L-Serine. 5,10-Methylenetetrahydrofolate + Glycine + H2O <=> Tetrahydrofolate + L-Serine (R00945, EC 2.1.2.1). Catalysed by glycine hydroxymethyltransferase: glyA (O77CONTIG1_01207).
* D-Glycerate => 3-Phospho-D-glycerate. ATP + D-Glycerate <=> ADP + 3-Phospho-D-glycerate (R01514, EC 2.7.1.31). Catalysed by D-glycerate 3-kinase: O77CONTIG1_04577.
* Glycine => Ammonia. Glycine + Tetrahydrofolate + NAD+ <=> 5,10-Methylenetetrahydrofolate + Ammonia + CO2 + NADH + H+ (R01221, EC 1.4.1.27). Catalysed by glycine cleavage system P protein (glycine dehydrogenase): gcvP (O77CONTIG1_02102); dihydrolipoyl dehydrogenase: lpdA_2 (O77CONTIG1_03326); glycine cleavage system T protein (aminomethyltransferase): gcvT_1 (O77CONTIG1_01118), gcvT_3 (O77CONTIG1_04437); glycine cleavage system H protein: gcvH (O77CONTIG1_01117).
* Glycolate => Glyoxylate. Glycolate + Acceptor <=> Glyoxylate + Reduced acceptor (R00476, EC 1.1.99.14). Catalysed by glycolate dehydrogenase FAD-linked subunit: O77CONTIG1_03370; glycolate dehydrogenase FAD-binding subunit: O77CONTIG1_03706; glycolate dehydrogenase iron-sulfur subunit: lutA.
* L-Glutamate => L-Glutamine. ATP + L-Glutamate + Ammonia <=> ADP + Orthophosphate + L-Glutamine (R00253, EC 6.3.1.2). Catalysed by glutamine synthetase: glnT_1 (O77CONTIG1_00575), glnA_1 (O77CONTIG1_02559), glnA_2 (O77CONTIG1_03039), glnT_2 (O77CONTIG1_04442), glnA_3 (O77CONTIG1_03643).
* L-Glutamine + 2-Oxoglutarate => L-Glutamate. 2 L-Glutamate + 2 Oxidized ferredoxin <=> L-Glutamine + 2-Oxoglutarate + 2 Reduced ferredoxin + 2 H+ (R00021, EC 1.4.7.1). Catalysed by glutamate synthase (ferredoxin): gltS_2 (O77CONTIG1_00377), gltB_2 (O77CONTIG1_04635).
* Acetate => Acetyl-CoA. ATP + Acetate + CoA <=> AMP + Diphosphate + Acetyl-CoA (R00235, EC 6.2.1.1). Catalysed by acetyl-CoA synthetase: acsA (O77CONTIG1_02492).
* 4-Hydroxy-2-oxoglutarate <=> Pyruvate + Glyoxylate (R00470, EC 4.1.3.42). Catalysed by 2-dehydro-3-deoxyphosphogluconate aldolase / (4S)-4-hydroxy-2-oxoglutarate aldolase: eda (O77CONTIG1_04323).
* N-Formylderivatives => Formate. Formamide + H2O <=> Formate + Ammonia (R00524, EC 3.5.1.49). Catalysed by formamidase: fmdA (O77CONTIG1_00993).
* N-Formylderivatives => Formate. 10-Formyltetrahydrofolate + H2O <=> Formate + Tetrahydrofolate (R00944, EC 3.5.1.10). Catalysed by formyltetrahydrofolate deformylase: purU (O77CONTIG1_01171).

## Compounds on the reference map, across all species
Oxygen; CO2; Ammonia; Pyruvate; Acetyl-CoA; L-Glutamate; 2-Oxoglutarate; Hydrogen peroxide; Acetate; Oxaloacetate; Glycine; Succinate; Glyoxylate; Formate; L-Glutamine; L-Serine; Succinyl-CoA; Propanoyl-CoA; Glycerone phosphate; Butanoyl-CoA; (S)-Malate; Citrate; Glycolate; Hydroxypyruvate; 3-Phospho-D-glycerate; Oxalate; D-Glycerate; Glycolaldehyde; Isocitrate; Oxalyl-CoA; Acetoacetyl-CoA; cis-Aconitate; meso-Tartaric acid; 2-Phospho-D-glycerate; (S)-Methylmalonyl-CoA; Formyl-CoA; Crotonoyl-CoA; Pentanoyl-CoA; (R,R)-Tartaric acid; Dihydroxyfumarate; 2-Phosphoglycolate; 4-Hydroxy-2-oxoglutarate; 2-Hydroxy-3-oxopropanoate; D-Ribulose 1,5-bisphosphate; (R)-Methylmalonyl-CoA; Ethylene glycol; Mesaconate; 3-Ethylmalate; 3-Oxalomalate; 3-Propylmalate; Formyl phosphate; 2-Hydroxy-3-oxoadipate; 2-Hydroxy-3-oxosuccinate; trans-2,3-Epoxysuccinate; (R)-3-Hydroxybutanoyl-CoA; L-threo-3-Methylaspartate; L-Malyl-CoA; L-erythro-3-Methylmalyl-CoA; 2-Methylfumaryl-CoA; N-Formylderivatives; (2S)-Ethylmalonyl-CoA; (2S)-Methylsuccinyl-CoA; (2R)-Ethylmalonyl-CoA; D-Ribulose 1-phosphate

## Modules complete in this genome
* Glycine cleavage system (M00621)

## Related pathways
* Glycolysis / Gluconeogenesis; Citrate cycle (TCA cycle); Pentose phosphate pathway; Fatty acid degradation; Purine metabolism; Alanine, aspartate and glutamate metabolism; Glycine, serine and threonine metabolism; Pyruvate metabolism; Carbon fixation by Calvin cycle; Vitamin B6 metabolism; Nitrogen metabolism
